iHsaEC21 (MSBIDynamics/HMPV-Host-VBOF): sterol:steryl ester interconversion (yeast)
Organism: an organism or community that the file does not name
4 reactions and 5 genes.
The model file names no subsystems; reactions are grouped by the subsystem or pathway that their identifiers have in BiGG, VMH, KEGG or MetaCyc, so a group may be only a fragment of its pathway.

reaction | equation | compartment | EC | gene rule | PMID
RXN-15135 | ergosteryl oleate + H2O <=> ergosterol + octadecenoate (n-C18:1) + H+ | CCO-CYTOSOL | 3.1.1.13 | CES1 [HS11616] or CEL [HS10190] or LIPA [HS03027] | -
RXN-15134 | ergosterol + oleoyl-CoA <=> ergosteryl oleate + CoA | CCO-CYTOSOL | 2.3.1.26 | SOAT1 [HS00706] or SOAT2 [HS09636] | -
RXN-15133 | lanosteryl oleate + H2O <=> lanosterol + octadecenoate (n-C18:1) + H+ | CCO-CYTOSOL | 3.1.1.13 | CES1 [HS11616] or CEL [HS10190] or LIPA [HS03027] | -
RXN-15132 | lanosterol + oleoyl-CoA <=> lanosteryl oleate + CoA | CCO-CYTOSOL | 2.3.1.26 | SOAT1 [HS00706] or SOAT2 [HS09636] | -